C1R06 (sirno/niche_expansion_data): Membrane bioenergetics
Organism: an organism or community that the file does not name
3 reactions and 2 genes.
The model file names no subsystems; reactions are grouped by the subsystem or pathway that their identifiers have in BiGG, VMH, KEGG or MetaCyc, so a group may be only a fragment of its pathway.

- FMN + H+ + NADPH => NADP+ + Flavin mononucleotide reduced in the cytosol. FMN reductase  NADPH dependent, encoded by SEED_fig_6666666_304724_peg_2473.
- H+ + NADH + Menaquinone 7 => NAD+ + Menaquinol 7 in the cytosol. NADH dehydrogenase  Menaquinone 7  no proton, no gene assigned.
- 2 H+ [cytosol] + Nitrate [cytosol] + Menaquinol 7 [cytosol] => H2O [cytosol] + Nitrite [cytosol] + 2 H+ [extracellular space] + Menaquinone 7 [cytosol]. Nitrate reductase, encoded by SEED_fig_6666666_304724_peg_2722.